Pantothenate and CoA biosynthesis - Sphingobium sp. EP60837
KEGG pathway sphb00770
Organism: Sphingobium sp. EP60837 (Prokaryotes > Bacteria > Alphaproteobacteria > Sphingobium)
The steps and any description are KEGG's general ones. This genome's genes are matched to them by orthology.
Class: Metabolism > Metabolism of cofactors and vitamins

## Coenzyme A biosynthesis, pantothenate => CoA (module M00120, complete in this genome)
1. Pantothenate => D-4'-Phosphopantothenate. ATP + Pantothenate <=> ADP + D-4'-Phosphopantothenate (R03018, EC 2.7.1.33). Catalysed by type III pantothenate kinase: coaX (EP837_02375).
2. D-4'-Phosphopantothenate => (R)-4'-Phosphopantothenoyl-L-cysteine. CTP + D-4'-Phosphopantothenate + L-Cysteine <=> CMP + Diphosphate + (R)-4'-Phosphopantothenoyl-L-cysteine (R04231, EC 6.3.2.5). Catalysed by phosphopantothenoylcysteine decarboxylase / phosphopantothenate---cysteine ligase: EP837_01077.
3. (R)-4'-Phosphopantothenoyl-L-cysteine => Pantetheine 4'-phosphate. (R)-4'-Phosphopantothenoyl-L-cysteine <=> Pantetheine 4'-phosphate + CO2 (R03269, EC 4.1.1.36). Catalysed by phosphopantothenoylcysteine decarboxylase / phosphopantothenate---cysteine ligase: EP837_01077.
4. Pantetheine 4'-phosphate <=> Dephospho-CoA. ATP + Pantetheine 4'-phosphate <=> Diphosphate + Dephospho-CoA (R03035, EC 2.7.7.3). Catalysed by pantetheine-phosphate adenylyltransferase: coaD (EP837_00634).
5. Dephospho-CoA => CoA. ATP + Dephospho-CoA <=> ADP + CoA (R00130, EC 2.7.1.24). Catalysed by dephospho-CoA kinase: coaE (EP837_01465).

## Pantothenate biosynthesis, valine/L-aspartate => pantothenate (module M00119, partly present)
1. L-Valine <=> 3-Methyl-2-oxobutanoic acid. L-Valine + 2-Oxoglutarate <=> 3-Methyl-2-oxobutanoic acid + L-Glutamate (R01214, EC 2.6.1.42). Catalysed by branched-chain amino acid aminotransferase: ilvE (EP837_01584).
2. 3-Methyl-2-oxobutanoic acid => 2-Dehydropantoate. 5,10-Methylenetetrahydrofolate + 3-Methyl-2-oxobutanoic acid + H2O <=> Tetrahydrofolate + 2-Dehydropantoate (R01226, EC 2.1.2.11). Catalysed by 3-methyl-2-oxobutanoate hydroxymethyltransferase: panB (EP837_00798).
3. 2-Dehydropantoate <=> (R)-Pantoate. Reaction R02472. No gene is listed for this step.
4. New starting compound: L-Aspartate => beta-Alanine. Reaction R00489. No gene is listed for this step.
5. (R)-Pantoate + beta-Alanine => Pantothenate. ATP + (R)-Pantoate + beta-Alanine <=> AMP + Diphosphate + Pantothenate (R02473, EC 6.3.2.1). Catalysed by pantoate--beta-alanine ligase: panC (EP837_01471).

## Further reactions
* 3-Aminopropanal => beta-Alanine. 3-Aminopropanal + NAD+ + H2O <=> beta-Alanine + NADH + H+ (R00904, EC 1.2.1.3). Catalysed by aldehyde dehydrogenase (NAD+): EP837_00049, gabD (EP837_00236), betB (EP837_00567), EP837_03741.
* Pantetheine 4'-phosphate <=> Dephospho-CoA. Dephospho-CoA + H2O <=> Pantetheine 4'-phosphate + AMP (R03036, EC 3.6.1.9). Catalysed by nucleoside triphosphate diphosphatase: mazG (EP837_00217).
* CoA + Apo-[acyl-carrier protein] => Acyl-carrier protein + Adenosine 3',5'-bisphosphate. CoA + Apo-[acyl-carrier protein] <=> Adenosine 3',5'-bisphosphate + Acyl-carrier protein (R01625, EC 2.7.8.7). Catalysed by holo-[acyl-carrier protein] synthase: acpS (EP837_01666).
* Pyruvate => (S)-2-Acetolactate. (S)-2-Acetolactate + CO2 <=> 2 Pyruvate (R00226, EC 2.2.1.6). Catalysed by acetolactate synthase I/II/III large subunit: ilvB (EP837_00359), EP837_03781; acetolactate synthase I/III small subunit: ilvH (EP837_00361).
* (S)-2-Acetolactate => (R)-2,3-Dihydroxy-3-methylbutanoate. (R)-2,3-Dihydroxy-3-methylbutanoate + NADP+ <=> (S)-2-Acetolactate + NADPH + H+ (R04439, EC 1.1.1.86). Catalysed by ketol-acid reductoisomerase: ilvC (EP837_00362).
* (R)-2,3-Dihydroxy-3-methylbutanoate => 3-Methyl-2-oxobutanoic acid. (R)-2,3-Dihydroxy-3-methylbutanoate <=> 3-Methyl-2-oxobutanoic acid + H2O (R04441, EC 4.2.1.9). Catalysed by dihydroxy-acid dehydratase: ilvD (EP837_00142).
* Pantetheine => Pantetheine 4'-phosphate. ATP + Pantetheine <=> ADP + Pantetheine 4'-phosphate (R02971, EC 2.7.1.33). Catalysed by type III pantothenate kinase: coaX.
* N-((R)-Pantothenoyl)-L-cysteine => (R)-4'-Phosphopantothenoyl-L-cysteine. ATP + N-((R)-Pantothenoyl)-L-cysteine <=> ADP + (R)-4'-Phosphopantothenoyl-L-cysteine (R04391, EC 2.7.1.33). Catalysed by type III pantothenate kinase: coaX.

## Modules complete in this genome
* Valine/isoleucine biosynthesis, pyruvate => valine / 2-oxobutanoate => isoleucine (M00019)
* Coenzyme A biosynthesis, pantothenate => CoA (M00120)
